Sulfur metabolism in Rubinisphaera brasiliensis DSM 5305
Subsystem of KBase model GCF_000165715.2, a genome-scale metabolic model of Rubinisphaera brasiliensis DSM 5305. It holds 3 reactions and 2 genes.
The model file names no subsystems; reactions are grouped by the subsystem or pathway that their identifiers have in BiGG, VMH, KEGG or MetaCyc, so a group may be only a fragment of its pathway.

1. AMP,sulfite:thioredoxin-disulfide oxidoreductase(adenosine-5'-phosphosulfate-forming) (rxn05256_c0), EC 1.8.4.10
   APS + trdrd → AMP + H+ + Sulfite + trdox  (cytosol)
   Genes: PLABR_RS14640

2. hydrogen-sulfide:NADP+ oxidoreductase (rxn00623_c0), EC 1.8.1.2, 1.8.2.2
   3 H2O + 3 NADP + H2S ⇌ 3 NADPH + 3 H+ + Sulfite  (cytosol)
   Genes: PLABR_RS16345

3. adenosine 3',5'-bisphosphate,sulfite:oxidized-thioredoxin oxidoreductase (3'-phosphoadenosine-5'-phosphosulfate -forming) (rxn05239_c0), EC 1.8.4.8
   3-phosphoadenylylsulfate + trdrd → Adenosine 3-5-bisphosphate + H+ + Sulfite + trdox  (cytosol)
   Genes: PLABR_RS14640

Genes: PLABR_RS14640, PLABR_RS16345